CA (cumbof/muODE): L-valine degradation II
Organism: an organism or community that the file does not name
22 reactions and 5 genes.

1. Ethanol:NAD+ oxidoreductase (rxn00543_c0), EC 1.1.1.1
   NAD + Ethanol <-> H+ + NADH + Acetaldehyde  (cytosol)
   Genes: AAVN02000002_1_55 or AAVN02000005_1_105 or AAVN02000011_1_64
   KEGG R00754; MetaNetX MNXR95725

2. Glycerol:NAD+ oxidoreductase (rxn00763_c0), EC 1.1.1.1
   NAD + Glycerol <-> H+ + NADH + D-Glyceraldehyde  (cytosol)
   Genes: AAVN02000002_1_164 or AAVN02000002_1_55 or AAVN02000005_1_105 or AAVN02000011_1_64
   KEGG R01036; MetaNetX MNXR95709

3. L-Leucine:2-oxoglutarate aminotransferase (rxn00806_c0), EC 2.6.1.42
   2-Oxoglutarate + L-Leucine <-> L-Glutamate + 4MOP  (cytosol)
   Genes: AAVN02000007_1_38
   KEGG R01090; MetaNetX MNXR96229

4. L-Valine:2-oxoglutarate aminotransferase (rxn00903_c0), EC 2.6.1.42
   2-Oxoglutarate + L-Valine <-> L-Glutamate + 3-Methyl-2-oxobutanoate  (cytosol)
   Genes: AAVN02000007_1_38
   KEGG R01214; MetaNetX MNXR96230

5. L-Isoleucine:2-oxoglutarate aminotransferase (rxn01575_c0), EC 2.6.1.42
   2-Oxoglutarate + L-Isoleucine <-> L-Glutamate + 3MOP  (cytosol)
   Genes: AAVN02000007_1_38
   KEGG R02199; MetaNetX MNXR96228

6. Retinol:NAD+ oxidoreductase (rxn01530_c0), EC 1.1.1.1
   NAD + Retinol <-> H+ + NADH + Retinal  (cytosol)
   Genes: AAVN02000002_1_55 or AAVN02000005_1_105 or AAVN02000011_1_64
   KEGG R02124; MetaNetX MNXR103439

7. (R)-Mevalonate:NAD+ oxidoreductase (rxn01608_c0), EC 1.1.1.1
   NADH + Mevaldate -> NAD + Mevalonic acid  (cytosol)
   Genes: AAVN02000002_1_55 or AAVN02000005_1_105 or AAVN02000011_1_64
   KEGG R02246; MetaNetX MNXR107403

8. Propane-1,3-diol:NAD+ 1-oxidoreductase (rxn01710_c0), EC 1.1.1.1
   H+ + NADH + Propanal <-> NAD + Optal  (cytosol)
   Genes: AAVN02000002_1_55 or AAVN02000005_1_105 or AAVN02000011_1_64
   KEGG R02377; MetaNetX MNXR95727

9. Phenylethylalcohol:NAD+ oxidoreductase (rxn01902_c0), EC 1.1.1.1
   NAD + 2-phenylethanol <-> H+ + NADH + alpha-Tolualdehyde  (cytosol)
   Genes: AAVN02000002_1_55 or AAVN02000005_1_105 or AAVN02000011_1_64
   KEGG R02611; MetaNetX MNXR95722

10. 4-Hydroxyphenylethanol:NAD+ oxidoreductase (rxn02996_c0), EC 1.1.1.1
   NAD + Tyrosol <-> H+ + NADH + 4-Hydroxyphenylacetaldehyde  (cytosol)
   Genes: AAVN02000002_1_55 or AAVN02000005_1_105 or AAVN02000011_1_64
   KEGG R04304; MetaNetX MNXR108795

11. rxn03282 (rxn03282_c0), EC 1.1.1.1
   NAD + 5beta-Cholestane-3alpha,7alpha,26-triol <-> H+ + NADH + 3alpha,7alpha-Dihydroxy-5beta-cholestan-26-al  (cytosol)
   Genes: AAVN02000002_1_55 or AAVN02000005_1_105 or AAVN02000011_1_64
   KEGG R04805; MetaNetX MNXR109129

12. 3,4-Dihydroxyphenylethyleneglycol:NAD+ oxidoreductase (rxn03333_c0), EC 1.1.1.1
   NAD + 3,4-Dihydroxyphenylethyleneglycol <-> H+ + NADH + 3,4-Dihydroxymandelaldehyde  (cytosol)
   Genes: AAVN02000002_1_55 or AAVN02000005_1_105 or AAVN02000011_1_64
   KEGG R04880; MetaNetX MNXR94833

13. 3-Methylbutanol:NAD(P) oxidoreductase (rxn03955_c0), EC 1.1.1.1
   NAD + Isoamyl alcohol <-> H+ + NADH + 3-Methylbutanal  (cytosol)
   Genes: AAVN02000002_1_55 or AAVN02000005_1_105 or AAVN02000011_1_64
   MetaNetX MNXR95720

14. 1-hydroxymethylnaphthalene:NAD+ oxidoreductase (rxn04726_c0), EC 1.1.1.1
   NAD + 1-Naphthalenemethanol <-> H+ + NADH + 1-Naphthaldehyde  (cytosol)
   Genes: AAVN02000002_1_55 or AAVN02000005_1_105 or AAVN02000011_1_64
   KEGG R06917; MetaNetX MNXR110642

15. (2-naphthyl)methanol:NAD+ oxidoreductase (rxn04736_c0), EC 1.1.1.1
   NAD + (2-Naphthyl)methanol <-> H+ + NADH + 2-Naphthaldehyde  (cytosol)
   Genes: AAVN02000002_1_55 or AAVN02000005_1_105 or AAVN02000011_1_64
   KEGG R06927; MetaNetX MNXR110652

16. Trichloroethanol:NAD+ oxidoreductase (rxn04908_c0), EC 1.1.1.1
   H+ + NADH + Chloral hydrate -> H2O + NAD + Trichloroethanol  (cytosol)
   Genes: AAVN02000002_1_55 or AAVN02000005_1_105 or AAVN02000011_1_64
   KEGG R07105; MetaNetX MNXR110813

17. alcophosphamide:NAD+ oxidoreductase (rxn11809_c0), EC 1.1.1.1
   H+ + NADH + Aldophosphamide <-> NAD + Alcophosphamide  (cytosol)
   Genes: AAVN02000002_1_55 or AAVN02000005_1_105 or AAVN02000011_1_64
   KEGG R08281; MetaNetX MNXR111836

18. 2-phenyl-1,3-propanediol monocarbamate:NAD+ oxidoreductase (rxn11834_c0), EC 1.1.1.1
   NAD + 2-Phenyl-1,3-propanediol monocarbamate <-> H+ + NADH + 3-Carbamoyl-2-phenylpropionaldehyde  (cytosol)
   Genes: AAVN02000002_1_55 or AAVN02000005_1_105 or AAVN02000011_1_64
   KEGG R08306; MetaNetX MNXR111858

19. 4-hydroxy-5-phenyltetrahydro-1,3-oxazin-2-one:NAD+ oxidoreductase (rxn11838_c0), EC 1.1.1.1
   NAD + 4-Hydroxy-5-phenyltetrahydro-1,3-oxazin-2-one <-> H+ + NADH + 5-Phenyl-1,3-oxazinane-2,4-dione  (cytosol)
   Genes: AAVN02000002_1_55 or AAVN02000005_1_105 or AAVN02000011_1_64
   KEGG R08310; MetaNetX MNXR111862

20. aldehyde dehydrogenase (isobutyl alcohol, NAD) (rxn13224_c0), EC 1.1.1.1
   H+ + NADH + 2-methylpropanal -> NAD + Isobutyl alcohol  (cytosol)
   Genes: AAVN02000002_1_55 or AAVN02000005_1_105 or AAVN02000011_1_64
   MetaNetX MNXR95718

21. trans-3-Chloro-2-propene-1-ol:NAD+ oxidoreductase (rxn14054_c0), EC 1.1.1.1
   NAD + trans-3-Chloro-2-propene-1-ol <-> H+ + NADH + 3-Chloroallyl aldehyde  (cytosol)
   Genes: AAVN02000002_1_55 or AAVN02000005_1_105 or AAVN02000011_1_64
   KEGG R05233; MetaNetX MNXR109409

22. cis-3-Chloro-2-propene-1-ol:NAD+ oxidoreductase (rxn14089_c0), EC 1.1.1.1
   NAD + cis-3-Chloro-2-propene-1-ol <-> H+ + NADH + cis-3-Chloroallyl aldehyde  (cytosol)
   Genes: AAVN02000002_1_55 or AAVN02000005_1_105 or AAVN02000011_1_64
   KEGG R05234; MetaNetX MNXR109410

Genes: AAVN02000002_1_55, AAVN02000005_1_105, AAVN02000011_1_64, AAVN02000002_1_164, AAVN02000007_1_38